One subsystem of Male whole body metabolic reconstruction, Harvey. (Digital-Metabolic-Twin-Centre/gpuGEM), a genome-scale metabolic model of Homo sapiens: 47122 reactions and 439 genes (part 102 of 230).
The model file names no subsystems; reactions are grouped by the subsystem or pathway that their identifiers have in BiGG, VMH, KEGG or MetaCyc, so a group may be only a fragment of its pathway.

reaction | equation | compartment | EC | gene rule | PMID
Retina_r1635 | Retina_cys_L [extracellular space] + Retina_leu_L [cytosol] ⇌ Retina_cys_L [cytosol] + Retina_leu_L [extracellular space] | several | - | SLC7A5 | -
Retina_r1589 | Retina_cys_L [cytosol] + Retina_ser_L [extracellular space] ⇌ Retina_cys_L [extracellular space] + Retina_ser_L [cytosol] | several | - | SLC7A5 | -
Retina_r1600 | Retina_cys_L [cytosol] + Retina_met_L [extracellular space] ⇌ Retina_cys_L [extracellular space] + Retina_met_L [cytosol] | several | - | SLC7A5 | -
Retina_r1610 | Retina_cys_L [cytosol] + Retina_trp_L [extracellular space] ⇌ Retina_cys_L [extracellular space] + Retina_trp_L [cytosol] | several | - | SLC7A5 | -
Retina_r1619 | Retina_cys_L [cytosol] + Retina_phe_L [extracellular space] ⇌ Retina_cys_L [extracellular space] + Retina_phe_L [cytosol] | several | - | SLC7A5 | -
Retina_r1627 | Retina_cys_L [cytosol] + Retina_tyr_L [extracellular space] ⇌ Retina_cys_L [extracellular space] + Retina_tyr_L [cytosol] | several | - | SLC7A5 | -
Retina_r1636 | Retina_cys_L [extracellular space] + Retina_pro_L [cytosol] ⇌ Retina_cys_L [cytosol] + Retina_pro_L [extracellular space] | several | - | SLC7A5 | -
Retina_r1638 | Retina_cys_L [extracellular space] + Retina_val_L [cytosol] ⇌ Retina_cys_L [cytosol] + Retina_val_L [extracellular space] | several | - | SLC7A5 | -
Retina_r1639 | Retina_cys_L [extracellular space] + Retina_thr_L [cytosol] ⇌ Retina_cys_L [cytosol] + Retina_thr_L [extracellular space] | several | - | SLC7A5 | -
Retina_r1640 | Retina_cys_L [extracellular space] + Retina_hom_L [cytosol] ⇌ Retina_cys_L [cytosol] + Retina_hom_L [extracellular space] | several | - | SLC7A5 | -
Retina_r1641 | Retina_cys_L [extracellular space] + Retina_ile_L [cytosol] ⇌ Retina_cys_L [cytosol] + Retina_ile_L [extracellular space] | several | - | SLC7A5 | -
Retina_r1596 | Retina_ser_L [extracellular space] + Retina_ile_L [cytosol] ⇌ Retina_ser_L [cytosol] + Retina_ile_L [extracellular space] | several | - | SLC7A5 | -
Retina_r1607 | Retina_ile_L [cytosol] + Retina_met_L [extracellular space] ⇌ Retina_met_L [cytosol] + Retina_ile_L [extracellular space] | several | - | SLC7A5 | -
Retina_r1617 | Retina_ile_L [cytosol] + Retina_trp_L [extracellular space] ⇌ Retina_ile_L [extracellular space] + Retina_trp_L [cytosol] | several | - | SLC7A5 | -
Retina_r1626 | Retina_ile_L [cytosol] + Retina_phe_L [extracellular space] ⇌ Retina_ile_L [extracellular space] + Retina_phe_L [cytosol] | several | - | SLC7A5 | -
Retina_r1634 | Retina_ile_L [cytosol] + Retina_tyr_L [extracellular space] ⇌ Retina_tyr_L [cytosol] + Retina_ile_L [extracellular space] | several | - | SLC7A5 | -
Retina_r1647 | Retina_ile_L [cytosol] + Retina_leu_L [extracellular space] ⇌ Retina_ile_L [extracellular space] + Retina_leu_L [cytosol] | several | - | SLC7A5 | -
Retina_r1652 | Retina_ile_L [cytosol] + Retina_pro_L [extracellular space] ⇌ Retina_ile_L [extracellular space] + Retina_pro_L [cytosol] | several | - | SLC7A5 | -
Retina_r1659 | Retina_ile_L [cytosol] + Retina_val_L [extracellular space] ⇌ Retina_ile_L [extracellular space] + Retina_val_L [cytosol] | several | - | SLC7A5 | -
Retina_r1661 | Retina_thr_L [extracellular space] + Retina_ile_L [cytosol] ⇌ Retina_thr_L [cytosol] + Retina_ile_L [extracellular space] | several | - | SLC7A5 | -
Retina_r1662 | Retina_hom_L [extracellular space] + Retina_ile_L [cytosol] ⇌ Retina_hom_L [cytosol] + Retina_ile_L [extracellular space] | several | - | SLC7A5 | -
Retina_r1595 | Retina_ser_L [extracellular space] + Retina_hom_L [cytosol] ⇌ Retina_ser_L [cytosol] + Retina_hom_L [extracellular space] | several | - | SLC7A5 | -
Retina_r1606 | Retina_hom_L [cytosol] + Retina_met_L [extracellular space] ⇌ Retina_met_L [cytosol] + Retina_hom_L [extracellular space] | several | - | SLC7A5 | -
Retina_r1616 | Retina_hom_L [cytosol] + Retina_trp_L [extracellular space] ⇌ Retina_hom_L [extracellular space] + Retina_trp_L [cytosol] | several | - | SLC7A5 | -
Retina_r1625 | Retina_hom_L [cytosol] + Retina_phe_L [extracellular space] ⇌ Retina_hom_L [extracellular space] + Retina_phe_L [cytosol] | several | - | SLC7A5 | -
Retina_r1633 | Retina_hom_L [cytosol] + Retina_tyr_L [extracellular space] ⇌ Retina_hom_L [extracellular space] + Retina_tyr_L [cytosol] | several | - | SLC7A5 | -
Retina_r1646 | Retina_hom_L [cytosol] + Retina_leu_L [extracellular space] ⇌ Retina_hom_L [extracellular space] + Retina_leu_L [cytosol] | several | - | SLC7A5 | -
Retina_r1651 | Retina_hom_L [cytosol] + Retina_pro_L [extracellular space] ⇌ Retina_hom_L [extracellular space] + Retina_pro_L [cytosol] | several | - | SLC7A5 | -
Retina_r1658 | Retina_hom_L [cytosol] + Retina_val_L [extracellular space] ⇌ Retina_hom_L [extracellular space] + Retina_val_L [cytosol] | several | - | SLC7A5 | -
Retina_r1660 | Retina_thr_L [extracellular space] + Retina_hom_L [cytosol] ⇌ Retina_thr_L [cytosol] + Retina_hom_L [extracellular space] | several | - | SLC7A5 | -
Retina_r2535 | Retina_hom_L [extracellular space] ⇌ Retina_hom_L [cytosol] | several | - | SLC43A1 | -
Retina_r2535m | Retina_hom_L [mitochondrion] ⇌ Retina_hom_L [cytosol] | several | - | - | -
Retina_r1594 | Retina_ser_L [extracellular space] + Retina_thr_L [cytosol] ⇌ Retina_ser_L [cytosol] + Retina_thr_L [extracellular space] | several | - | SLC7A5 | -
Retina_r1586 | Retina_ser_L [extracellular space] + Retina_trp_L [cytosol] ⇌ Retina_ser_L [cytosol] + Retina_trp_L [extracellular space] | several | - | SLC7A5 | -
Retina_r1587 | Retina_ser_L [extracellular space] + Retina_phe_L [cytosol] ⇌ Retina_ser_L [cytosol] + Retina_phe_L [extracellular space] | several | - | SLC7A5 | -
Retina_r1598 | Retina_met_L [extracellular space] + Retina_phe_L [cytosol] ⇌ Retina_met_L [cytosol] + Retina_phe_L [extracellular space] | several | - | SLC7A5 | -
Retina_r1597 | Retina_trp_L [cytosol] + Retina_met_L [extracellular space] ⇌ Retina_met_L [cytosol] + Retina_trp_L [extracellular space] | several | - | SLC7A5 | -
Retina_r1599 | Retina_tyr_L [cytosol] + Retina_met_L [extracellular space] ⇌ Retina_met_L [cytosol] + Retina_tyr_L [extracellular space] | several | - | SLC7A5 | -
Retina_r1602 | Retina_met_L [extracellular space] + Retina_pro_L [cytosol] ⇌ Retina_met_L [cytosol] + Retina_pro_L [extracellular space] | several | - | SLC7A5 | -
Retina_r1604 | Retina_met_L [extracellular space] + Retina_val_L [cytosol] ⇌ Retina_met_L [cytosol] + Retina_val_L [extracellular space] | several | - | SLC7A5 | -
Retina_r1605 | Retina_thr_L [cytosol] + Retina_met_L [extracellular space] ⇌ Retina_thr_L [extracellular space] + Retina_met_L [cytosol] | several | - | SLC7A5 | -
Retina_METtec | Retina_met_L [extracellular space] ⇌ Retina_met_L [cytosol] | several | - | SLC43A1 or SLC43A2 | -
Retina_THRt4 | Retina_na1 [extracellular space] + Retina_thr_L [extracellular space] → Retina_na1 [cytosol] + Retina_thr_L [cytosol] | several | - | SLC6A14 or SLC38A1 or SLC38A2 or (SLC6A19 and CLTRN) or (SLC6A19 and ACE2) | -
Retina_ABUTt4_2_r | 2 Retina_na1 [extracellular space] + Retina_4abut [extracellular space] ⇌ 2 Retina_na1 [cytosol] + Retina_4abut [cytosol] | several | - | SLC6A1 or SLC6A11 or SLC6A13 or SLC6A12 | -
Retina_GABAVESSEC | Retina_h2o [cytosol] + Retina_atp [cytosol] + Retina_4abut [cytosol] → Retina_h [cytosol] + Retina_adp [cytosol] + Retina_pi [cytosol] + Retina_4abut [extracellular space] | several | - | SLC32A1 | -
Retina_GABABGTtc | Retina_na1 [extracellular space] + Retina_4abut [extracellular space] + Retina_cl [extracellular space] ⇌ Retina_na1 [cytosol] + Retina_4abut [cytosol] + Retina_cl [cytosol] | several | - | SLC6A12 | -
Retina_4ABUTtm | Retina_4abut [cytosol] ⇌ Retina_4abut [mitochondrion] | several | - | - | -
Retina_CE4970te | 3 Retina_na1 [cytosol] + Retina_cl [cytosol] + Retina_CE4970 [cytosol] ⇌ 3 Retina_na1 [extracellular space] + Retina_cl [extracellular space] + Retina_CE4970 [extracellular space] | several | - | SLC6A5 | -
Retina_PROIMINOtc | 2 Retina_na1 [extracellular space] + Retina_cl [extracellular space] + Retina_pro_L [extracellular space] → 2 Retina_na1 [cytosol] + Retina_cl [cytosol] + Retina_pro_L [cytosol] | several | - | SLC6A20 and CLTRN | -
Retina_CE2026te | 3 Retina_na1 [cytosol] + Retina_cl [cytosol] + Retina_CE2026 [cytosol] ⇌ 3 Retina_na1 [extracellular space] + Retina_cl [extracellular space] + Retina_CE2026 [extracellular space] | several | - | SLC6A5 | -
Retina_CE4968te | 3 Retina_na1 [cytosol] + Retina_cl [cytosol] + Retina_CE4968 [cytosol] ⇌ 3 Retina_na1 [extracellular space] + Retina_cl [extracellular space] + Retina_CE4968 [extracellular space] | several | - | SLC6A5 | -
Retina_ARGt4 | Retina_na1 [extracellular space] + Retina_arg_L [extracellular space] → Retina_na1 [cytosol] + Retina_arg_L [cytosol] | several | - | SLC6A14 | -
Retina_ARGtD | Retina_arg_L [extracellular space] ⇌ Retina_arg_L [cytosol] | several | - | SLC7A1 or SLC7A2 or SLC7A3 | -
Retina_ASCBt4 | Retina_na1 [extracellular space] + Retina_ascb_L [extracellular space] ⇌ Retina_na1 [cytosol] + Retina_ascb_L [cytosol] | several | - | SLC23A2 or SLC23A1 or SLC23A2 or SLC23A1 | -
Retina_ASCBt | Retina_ascb_L [extracellular space] ⇌ Retina_ascb_L [cytosol] | several | - | - | -
Retina_CAt7r | 3 Retina_na1 [extracellular space] + Retina_ca2 [cytosol] ⇌ 3 Retina_na1 [cytosol] + Retina_ca2 [extracellular space] | several | - | SLC8A3 or SLC8A3 or SLC8A3 or SLC8A1 or SLC8A3 or SLC8A3 or SLC8A2 or SLC8A3 | -
Retina_NCKt | 4 Retina_na1 [cytosol] + Retina_k [extracellular space] + Retina_ca2 [extracellular space] ⇌ 4 Retina_na1 [extracellular space] + Retina_k [cytosol] + Retina_ca2 [cytosol] | several | - | SLC24A4 or SLC24A3 or SLC24A1 or SLC24A4 or SLC24A2 or SLC24A4 | -
Retina_CAATPS | Retina_h2o [cytosol] + Retina_atp [cytosol] + Retina_ca2 [cytosol] → Retina_adp [cytosol] + Retina_pi [cytosol] + Retina_h [extracellular space] + Retina_ca2 [extracellular space] | several | - | ATP2B3 or ATP2B2 or ATP2B1 or ATP2B4 | -
Retina_CA2t | Retina_ca2 [extracellular space] ⇌ Retina_ca2 [cytosol] | several | - | - | -
Retina_NCNt | 4 Retina_na1 [cytosol] + Retina_nh4 [extracellular space] + Retina_ca2 [extracellular space] ⇌ Retina_nh4 [cytosol] + 4 Retina_na1 [extracellular space] + Retina_ca2 [cytosol] | several | - | SLC24A1 or SLC24A2 | -
Retina_CHOLt4 | Retina_na1 [extracellular space] + Retina_chol [extracellular space] ⇌ Retina_na1 [cytosol] + Retina_chol [cytosol] | several | - | SLC5A7 | -
Retina_CHOLtu | Retina_chol [extracellular space] ⇌ Retina_chol [cytosol] | several | - | SLC22A2 or SLC22A5 or SLC22A2 | -
Retina_CREATt4_2_r | 2 Retina_na1 [extracellular space] + Retina_creat [extracellular space] ⇌ 2 Retina_na1 [cytosol] + Retina_creat [cytosol] | several | - | SLC6A8 or SLC6A10P | -
Retina_CREATtmdiffir | Retina_creat [cytosol] → Retina_creat [mitochondrion] | several | - | - | -
Retina_r0942 | Retina_creat [cytosol] ⇌ Retina_creat [extracellular space] | several | - | SLC6A8 | -
Retina_FATP5t | Retina_na1 [cytosol] + Retina_arachd [cytosol] ⇌ Retina_na1 [extracellular space] + Retina_arachd [extracellular space] | several | - | SLC27A5 | -
Retina_ARACHDt2 | Retina_arachd [extracellular space] ⇌ Retina_arachd [cytosol] | several | - | SLC27A5 | -
Retina_r2497 | Retina_h2o [cytosol] + Retina_atp [cytosol] + Retina_arachd [cytosol] → Retina_h [cytosol] + Retina_adp [cytosol] + Retina_pi [cytosol] + Retina_arachd [compartment x] | several | - | ABCD1 | -
Retina_r1423 | Retina_pi [cytosol] → Retina_pi [extracellular space] | several | - | - | -
Retina_PIt9 | 2 Retina_na1 [extracellular space] + Retina_pi [extracellular space] ⇌ Retina_pi [cytosol] + 2 Retina_na1 [cytosol] | several | - | SLC34A3 | -
Retina_NAt5 | Retina_na1 [cytosol] + Retina_nh4 [extracellular space] ⇌ Retina_nh4 [cytosol] + Retina_na1 [extracellular space] | several | - | SLC9A1 or SLC9A3 or SLC9A2 | -
Retina_LYSt4 | Retina_na1 [extracellular space] + Retina_lys_L [extracellular space] → Retina_na1 [cytosol] + Retina_lys_L [cytosol] | several | - | SLC6A14 or SLC22A5 | -
Retina_HCO3_NAt | Retina_hco3 [extracellular space] + Retina_na1 [extracellular space] ⇌ Retina_hco3 [cytosol] + Retina_na1 [cytosol] | several | - | SLC4A7 | -
Retina_ESTRONESt | Retina_hco3 [cytosol] + Retina_estrones [extracellular space] ⇌ Retina_hco3 [extracellular space] + Retina_estrones [cytosol] | several | - | SLCO2B1 or SLCO1B1 or SLCO1C1 or SLCO1A2 or SLCO3A1 or SLCO4A1 or SLCO1B3 | -
Retina_r2342 | Retina_estrones [extracellular space] ⇌ Retina_estrones [cytosol] | several | - | SLC22A10 | -
Retina_PROSTGH2t | Retina_hco3 [cytosol] + Retina_prostgh2 [extracellular space] ⇌ Retina_hco3 [extracellular space] + Retina_prostgh2 [cytosol] | several | - | - | -
Retina_r2314 | Retina_hco3 [cytosol] + Retina_gthrd [cytosol] + Retina_leuktrD4 [extracellular space] ⇌ Retina_hco3 [extracellular space] + Retina_gthrd [extracellular space] + Retina_leuktrD4 [cytosol] | several | - | SLCO2A1 | -
Retina_r2316 | Retina_hco3 [cytosol] + Retina_gthrd [cytosol] + Retina_leuktrA4 [extracellular space] ⇌ Retina_hco3 [extracellular space] + Retina_leuktrA4 [cytosol] + Retina_gthrd [extracellular space] | several | - | SLCO2A1 | -
Retina_r2317 | Retina_hco3 [cytosol] + Retina_gthrd [cytosol] + Retina_leuktrB4 [extracellular space] ⇌ Retina_hco3 [extracellular space] + Retina_gthrd [extracellular space] + Retina_leuktrB4 [cytosol] | several | - | SLCO2A1 | -
Retina_r2334 | Retina_hco3 [cytosol] + Retina_gthrd [cytosol] + Retina_prostgh2 [extracellular space] ⇌ Retina_hco3 [extracellular space] + Retina_gthrd [extracellular space] + Retina_prostgh2 [cytosol] | several | - | SLCO2A1 | -
Retina_r2197 | Retina_hco3 [cytosol] + Retina_gthrd [cytosol] + Retina_prostge2 [extracellular space] ⇌ Retina_hco3 [extracellular space] + Retina_prostge2 [cytosol] + Retina_gthrd [extracellular space] | several | - | SLCO1A2 | -
Retina_r2201 | Retina_hco3 [cytosol] + Retina_gthrd [cytosol] + Retina_leuktrE4 [extracellular space] ⇌ Retina_hco3 [extracellular space] + Retina_gthrd [extracellular space] + Retina_leuktrE4 [cytosol] | several | - | SLCO1B1 | -
Retina_r2326 | Retina_hco3 [cytosol] + Retina_gthrd [cytosol] + Retina_prostgd2 [extracellular space] ⇌ Retina_hco3 [extracellular space] + Retina_gthrd [extracellular space] + Retina_prostgd2 [cytosol] | several | - | SLCO2A1 | -
Retina_PROSTGE2t | Retina_hco3 [cytosol] + Retina_prostge2 [extracellular space] ⇌ Retina_hco3 [extracellular space] + Retina_prostge2 [cytosol] | several | - | SLCO4A1 or SLCO2A1 or SLCO3A1 or SLCO1A2 | -
Retina_PROSTGI2t | Retina_hco3 [cytosol] + Retina_prostgi2 [extracellular space] ⇌ Retina_hco3 [extracellular space] + Retina_prostgi2 [cytosol] | several | - | - | -
Retina_PROSTGI2tr | Retina_prostgi2 [cytosol] ⇌ Retina_prostgi2 [endoplasmic reticulum] | several | - | - | -
Retina_r2369 | Retina_prostgi2 [extracellular space] ⇌ Retina_prostgi2 [cytosol] | several | - | SLC22A10 | -
Retina_PROSTGE2t2r | Retina_prostge2 [endoplasmic reticulum] ⇌ Retina_prostge2 [cytosol] | several | - | - | -
Retina_r2361 | Retina_prostgd2 [extracellular space] ⇌ Retina_prostgd2 [cytosol] | several | - | SLC22A10 | -
Retina_HMR_1311 | Retina_prostgh2 [cytosol] ⇌ Retina_prostgh2 [endoplasmic reticulum] | several | - | - | -
Retina_HMR_1104 | Retina_leuktrB4 [cytosol] ⇌ Retina_leuktrB4 [compartment x] | several | - | - | -
Retina_LEUKTRA4tr | Retina_leuktrA4 [cytosol] ⇌ Retina_leuktrA4 [endoplasmic reticulum] | several | - | - | -
Retina_LEUKTRA4t | Retina_leuktrA4 [extracellular space] ⇌ Retina_leuktrA4 [cytosol] | several | - | SLC22A10 | -
Retina_LEUKTRD4tr | Retina_leuktrD4 [cytosol] ⇌ Retina_leuktrD4 [endoplasmic reticulum] | several | - | - | -
Retina_SO4HCOtex | 2 Retina_hco3 [cytosol] + Retina_so4 [extracellular space] → 2 Retina_hco3 [extracellular space] + Retina_so4 [cytosol] | several | - | SLC26A7 or SLC26A9 or SLC26A2 or SLC26A7 or SLC26A8 or SLC26A11 or SLC26A1 or SLC26A8 or SLC26A1 or SLC26A1 or SLC26A9 or SLC26A3 | -
Retina_SO4tl | Retina_so4 [compartment l] ⇌ Retina_so4 [cytosol] | several | - | - | -
Retina_NACSMCTte | Retina_na1 [extracellular space] + Retina_nac [extracellular space] ⇌ Retina_na1 [cytosol] + Retina_nac [cytosol] | several | - | SLC5A8 | -
Retina_LNLCCRNNAt | Retina_na1 [cytosol] + Retina_lnlccrn [cytosol] ⇌ Retina_na1 [extracellular space] + Retina_lnlccrn [extracellular space] | several | - | - | -
Retina_r0879 | Retina_na1 [extracellular space] + Retina_akg [extracellular space] → Retina_akg [cytosol] + Retina_na1 [cytosol] | several | - | SLC25A19 or SLC25A21 | -
Retina_TTDCRNNAt | Retina_na1 [cytosol] + Retina_ttdcrn [cytosol] ⇌ Retina_na1 [extracellular space] + Retina_ttdcrn [extracellular space] | several | - | - | -
Retina_r1143 | Retina_na1 [extracellular space] + Retina_asp_L [extracellular space] → Retina_na1 [cytosol] + Retina_asp_L [cytosol] | several | - | SLC38A3 | -
Retina_56DURAt | Retina_na1 [cytosol] + Retina_56dura [cytosol] ⇌ Retina_na1 [extracellular space] + Retina_56dura [extracellular space] | several | - | - | -
Retina_56DURAtd | Retina_56dura [cytosol] ⇌ Retina_56dura [extracellular space] | several | - | - | -
Retina_r1144 | Retina_na1 [extracellular space] + Retina_glu_L [extracellular space] → Retina_na1 [cytosol] + Retina_glu_L [cytosol] | several | - | SLC38A3 | -
Retina_DHCHOLESTANATEt | Retina_na1 [cytosol] + Retina_dhcholestanate [cytosol] ⇌ Retina_na1 [extracellular space] + Retina_dhcholestanate [extracellular space] | several | - | - | -
Retina_GLUPROASCT1 | Retina_na1 [extracellular space] + Retina_glu_L [extracellular space] + Retina_pro_L [cytosol] → Retina_na1 [cytosol] + Retina_glu_L [cytosol] + Retina_pro_L [extracellular space] | several | - | SLC1A4 | -
Retina_XOL7AH3t | Retina_na1 [cytosol] + Retina_xol7ah3 [cytosol] ⇌ Retina_na1 [extracellular space] + Retina_xol7ah3 [extracellular space] | several | - | SLC10A1 | -
Retina_HMR_3951 | Retina_na1 [cytosol] + Retina_so3 [cytosol] ⇌ Retina_na1 [extracellular space] + Retina_so3 [extracellular space] | several | - | - | -
Retina_EX_na1(e)_[bc] | Retina_na1 [extracellular space] ⇌ Sodium [bc] | several | - | - | -
Retina_FATP7t | Retina_na1 [cytosol] + Retina_crvnc [cytosol] ⇌ Retina_na1 [extracellular space] + Retina_crvnc [extracellular space] | several | - | SLC27A5 or SLC27A2 | -
Retina_CRVNCtr | Retina_crvnc [extracellular space] ⇌ Retina_crvnc [cytosol] | several | - | - | -
Retina_GLUt6 | Retina_h [extracellular space] + 3 Retina_na1 [extracellular space] + Retina_k [cytosol] + Retina_glu_L [extracellular space] → Retina_h [cytosol] + 3 Retina_na1 [cytosol] + Retina_glu_L [cytosol] + Retina_k [extracellular space] | several | - | SLC1A6 or SLC1A1 or SLC1A3 or SLC1A2 or SLC1A7 | -
Retina_HKt | Retina_h2o [cytosol] + Retina_atp [cytosol] + Retina_k [extracellular space] → Retina_adp [cytosol] + Retina_pi [cytosol] + Retina_h [extracellular space] + Retina_k [cytosol] | several | - | ATP4A and ATP4B | -
Retina_MLTHFte | Retina_h [extracellular space] + Retina_mlthf [extracellular space] → Retina_h [cytosol] + Retina_mlthf [cytosol] | several | - | SLC46A1 | -
Retina_MLTHFtm | Retina_mlthf [cytosol] ⇌ Retina_mlthf [mitochondrion] | several | - | - | -
Retina_EX_h(e)_[bc] | Retina_h [extracellular space] ⇌ H+ [bc] | several | - | - | -
Retina_HC00900t4 | Retina_pi [extracellular space] + Retina_HC00900 [cytosol] ⇌ Retina_pi [cytosol] + Retina_HC00900 [extracellular space] | several | - | - | -
Retina_r0974 | Retina_na1 [extracellular space] + Retina_pnto_R [extracellular space] ⇌ Retina_na1 [cytosol] + Retina_pnto_R [cytosol] | several | - | - | -
Retina_r1591 | Retina_ser_L [extracellular space] + Retina_pro_L [cytosol] ⇌ Retina_ser_L [cytosol] + Retina_pro_L [extracellular space] | several | - | SLC7A5 | -
Retina_r1612 | Retina_pro_L [cytosol] + Retina_trp_L [extracellular space] ⇌ Retina_trp_L [cytosol] + Retina_pro_L [extracellular space] | several | - | SLC7A5 | -
Retina_r1621 | Retina_phe_L [extracellular space] + Retina_pro_L [cytosol] ⇌ Retina_phe_L [cytosol] + Retina_pro_L [extracellular space] | several | - | SLC7A5 | -
Retina_r1608 | Retina_phe_L [cytosol] + Retina_trp_L [extracellular space] ⇌ Retina_trp_L [cytosol] + Retina_phe_L [extracellular space] | several | - | SLC7A5 | -
Retina_r1618 | Retina_tyr_L [cytosol] + Retina_phe_L [extracellular space] ⇌ Retina_phe_L [cytosol] + Retina_tyr_L [extracellular space] | several | - | SLC7A5 | -
Retina_r1623 | Retina_phe_L [extracellular space] + Retina_val_L [cytosol] ⇌ Retina_phe_L [cytosol] + Retina_val_L [extracellular space] | several | - | SLC7A5 | -
Retina_r1624 | Retina_thr_L [cytosol] + Retina_phe_L [extracellular space] ⇌ Retina_thr_L [extracellular space] + Retina_phe_L [cytosol] | several | - | SLC7A5 | -
Retina_LKYNRtr2 | Retina_phe_L [cytosol] + Retina_Lkynr [extracellular space] ⇌ Retina_Lkynr [cytosol] + Retina_phe_L [extracellular space] | several | - | SLC7A8 | -
Retina_LKYNRtr | Retina_Lkynr [extracellular space] ⇌ Retina_Lkynr [cytosol] | several | - | SLC43A1 or SLC43A2 | -
Retina_PHEtec | Retina_phe_L [extracellular space] ⇌ Retina_phe_L [cytosol] | several | - | SLC16A10 or SLC43A2 or SLC43A1 | -
Retina_r1615 | Retina_thr_L [cytosol] + Retina_trp_L [extracellular space] ⇌ Retina_thr_L [extracellular space] + Retina_trp_L [cytosol] | several | - | SLC7A5 | -
Retina_r1632 | Retina_thr_L [cytosol] + Retina_tyr_L [extracellular space] ⇌ Retina_thr_L [extracellular space] + Retina_tyr_L [cytosol] | several | - | SLC7A5 | -
Retina_r1645 | Retina_thr_L [cytosol] + Retina_leu_L [extracellular space] ⇌ Retina_thr_L [extracellular space] + Retina_leu_L [cytosol] | several | - | SLC7A5 | -
Retina_r1642 | Retina_leu_L [extracellular space] + Retina_pro_L [cytosol] ⇌ Retina_leu_L [cytosol] + Retina_pro_L [extracellular space] | several | - | SLC7A5 | -
Retina_r1644 | Retina_leu_L [extracellular space] + Retina_val_L [cytosol] ⇌ Retina_leu_L [cytosol] + Retina_val_L [extracellular space] | several | - | SLC7A5 | -
Retina_34DHPHELAT1tc | Retina_34dhphe [extracellular space] + Retina_leu_L [cytosol] → Retina_34dhphe [cytosol] + Retina_leu_L [extracellular space] | several | - | SLC7A5 and SLC3A2 | -
Retina_34DHPHEt | Retina_34dhphe [extracellular space] ⇌ Retina_34dhphe [cytosol] | several | - | SLC16A10 | -
Retina_CE2176t | Retina_leu_L [cytosol] + Retina_CE2176 [extracellular space] ⇌ Retina_leu_L [extracellular space] + Retina_CE2176 [cytosol] | several | - | - | -
Retina_LEUtec | Retina_leu_L [extracellular space] ⇌ Retina_leu_L [cytosol] | several | - | SLC43A1 or SLC43A2 | -
Retina_r1614 | Retina_trp_L [extracellular space] + Retina_val_L [cytosol] ⇌ Retina_trp_L [cytosol] + Retina_val_L [extracellular space] | several | - | SLC7A5 | -
Retina_r1609 | Retina_tyr_L [cytosol] + Retina_trp_L [extracellular space] ⇌ Retina_trp_L [cytosol] + Retina_tyr_L [extracellular space] | several | - | SLC7A5 | -
Retina_HKYNRtr | Retina_trp_L [cytosol] + Retina_hLkynr [extracellular space] ⇌ Retina_hLkynr [cytosol] + Retina_trp_L [extracellular space] | several | - | SLC7A5 | -
Retina_TRPt | Retina_trp_L [extracellular space] ⇌ Retina_trp_L [cytosol] | several | - | SLC6A14 or (SLC6A19 and CLTRN) or (SLC6A19 and ACE2) | -
Retina_r1588 | Retina_ser_L [extracellular space] + Retina_tyr_L [cytosol] ⇌ Retina_ser_L [cytosol] + Retina_tyr_L [extracellular space] | several | - | SLC7A5 | -
Retina_r2526 | Retina_ser_L [extracellular space] ⇌ Retina_ser_L [cytosol] | several | - | SLC43A1 | -
Retina_r1629 | Retina_pro_L [cytosol] + Retina_tyr_L [extracellular space] ⇌ Retina_tyr_L [cytosol] + Retina_pro_L [extracellular space] | several | - | SLC7A5 | -
Retina_r1649 | Retina_pro_L [extracellular space] + Retina_val_L [cytosol] ⇌ Retina_pro_L [cytosol] + Retina_val_L [extracellular space] | several | - | SLC7A5 | -
Retina_r1650 | Retina_thr_L [cytosol] + Retina_pro_L [extracellular space] ⇌ Retina_thr_L [extracellular space] + Retina_pro_L [cytosol] | several | - | SLC7A5 | -
Retina_PROPAT4te | Retina_pro_L [extracellular space] ⇌ Retina_pro_L [cytosol] | several | - | SLC36A4 | -
Retina_r1657 | Retina_thr_L [cytosol] + Retina_val_L [extracellular space] ⇌ Retina_thr_L [extracellular space] + Retina_val_L [cytosol] | several | - | SLC7A5 | -
Retina_r2534 | Retina_thr_L [extracellular space] ⇌ Retina_thr_L [cytosol] | several | - | SLC43A1 | -
Retina_r1631 | Retina_tyr_L [extracellular space] + Retina_val_L [cytosol] ⇌ Retina_tyr_L [cytosol] + Retina_val_L [extracellular space] | several | - | SLC7A5 | -
Retina_TYRt | Retina_tyr_L [extracellular space] ⇌ Retina_tyr_L [cytosol] | several | - | SLC16A10 | -
Retina_VALtec | Retina_val_L [extracellular space] ⇌ Retina_val_L [cytosol] | several | - | SLC43A1 or SLC43A2 | -
Retina_VALt5m | Retina_val_L [cytosol] ⇌ Retina_val_L [mitochondrion] | several | - | - | -
Retina_NH4tb | Retina_nh4 [extracellular space] ⇌ Retina_nh4 [cytosol] | several | - | - | -
Retina_EX_pi(e)_[bc] | Retina_pi [extracellular space] ⇌ Phosphate [bc] | several | - | - | -
Retina_ILEtec | Retina_ile_L [extracellular space] ⇌ Retina_ile_L [cytosol] | several | - | SLC43A1 or SLC43A2 | -
Retina_L_LACDcm | 2 Retina_ficytC [mitochondrion] + Retina_lac_L [cytosol] → 2 Retina_h [cytosol] + Retina_pyr [cytosol] + 2 Retina_focytC [mitochondrion] | several | - | CYB5D1 | -
Retina_r2099 | Retina_retn [cytosol] + Retina_pyr [extracellular space] ⇌ Retina_pyr [cytosol] + Retina_retn [extracellular space] | several | - | SLC16A1 | -
Retina_RETNt | Retina_retn [cytosol] ⇌ Retina_retn [extracellular space] | several | - | - | -
Retina_r2129 | Retina_bhb [cytosol] + Retina_lac_L [extracellular space] ⇌ Retina_bhb [extracellular space] + Retina_lac_L [cytosol] | several | - | SLC16A1 | -
Retina_r2131 | Retina_bhb [cytosol] + Retina_but [extracellular space] ⇌ Retina_bhb [extracellular space] + Retina_but [cytosol] | several | - | SLC16A1 | -
Retina_r2126 | Retina_bhb [cytosol] + Retina_acac [extracellular space] ⇌ Retina_acac [cytosol] + Retina_bhb [extracellular space] | several | - | SLC16A1 | -
Retina_r2080 | Retina_acac [cytosol] + Retina_ac [extracellular space] ⇌ Retina_ac [cytosol] + Retina_acac [extracellular space] | several | - | SLC16A1 | -
Retina_ACtg | Retina_ac [cytosol] ⇌ Retina_ac [Golgi apparatus] | several | - | - | -
Retina_r2113 | Retina_ac [extracellular space] + Retina_but [cytosol] ⇌ Retina_ac [cytosol] + Retina_but [extracellular space] | several | - | SLC16A1 | -
Retina_HMR_0155 | Retina_but [extracellular space] ⇌ Retina_but [cytosol] | several | - | SLC27A6 or FABP3 or SLC27A1 or CD36 or SLC27A3 or FABP2 or FABP1 or FABP7 or FABP5 or SLC27A4 or FABP6 or FABP4 or FABP12 or FABP9 | -
Retina_L_LACtcm | Retina_lac_L [cytosol] → Retina_lac_L [mitochondrion] | several | - | AQP9 | -
Retina_MAL_Ltx | Retina_mal_L [compartment x] ⇌ Retina_mal_L [cytosol] | several | - | - | -
Retina_MALOAtm | Retina_oaa [cytosol] + Retina_mal_L [mitochondrion] ⇌ Retina_mal_L [cytosol] + Retina_oaa [mitochondrion] | several | - | - | -
Retina_H2Oter | Retina_h2o [cytosol] ⇌ Retina_h2o [endoplasmic reticulum] | several | - | - | -
Retina_H2Otg | Retina_h2o [cytosol] ⇌ Retina_h2o [Golgi apparatus] | several | - | - | -
Retina_H2Otly | Retina_h2o [cytosol] ⇌ Retina_h2o [compartment l] | several | - | - | -
Retina_GLUSIDEtl | Retina_h2o [compartment l] + Retina_atp [compartment l] + Retina_gluside_hs [extracellular space] → Retina_pi [compartment l] + Retina_h [compartment l] + Retina_gluside_hs [compartment l] + Retina_adp [compartment l] | several | - | - | -
Retina_r0859 | Retina_atp [cytosol] + Retina_adp [compartment l] → Retina_adp [cytosol] + Retina_atp [compartment l] | several | - | - | -
Retina_r1150 | Retina_pi [compartment l] → Retina_pi [cytosol] | several | - | - | -
Retina_H2Otp | Retina_h2o [cytosol] ⇌ Retina_h2o [compartment x] | several | - | - | -
Retina_PSFLIPm | Retina_h2o [cytosol] + Retina_atp [cytosol] + Retina_ps_hs [cytosol] → Retina_h [cytosol] + Retina_adp [cytosol] + Retina_pi [cytosol] + Retina_ps_hs [mitochondrion] | several | - | ATP8A1 or ATP10A | -
Retina_r1530 | Retina_h2o [cytosol] + Retina_atp [cytosol] + Retina_gthrd [cytosol] → Retina_h [cytosol] + Retina_adp [cytosol] + Retina_pi [cytosol] + Retina_gthrd [extracellular space] | several | - | ABCC5 | -
Retina_r2517 | Retina_h2o [cytosol] + Retina_atp [cytosol] + Retina_thcholstoic [cytosol] → Retina_h [cytosol] + Retina_adp [cytosol] + Retina_pi [cytosol] + Retina_thcholstoic [compartment x] | several | - | ABCD3 | -
Retina_THCHOLSTOICtm | Retina_thcholstoic [mitochondrion] ⇌ Retina_thcholstoic [compartment x] | several | - | - | -
Retina_DCSPTN1COAtxc | Retina_h2o [cytosol] + Retina_atp [cytosol] + Retina_dcsptn1coa [cytosol] → Retina_h [cytosol] + Retina_adp [cytosol] + Retina_pi [cytosol] + Retina_dcsptn1coa [compartment x] | several | - | ABCD1 and ABCD2 | -
Retina_DCSPTN1COAtx | Retina_dcsptn1coa [cytosol] ⇌ Retina_dcsptn1coa [compartment x] | several | - | - | -
Retina_VITEtl | Retina_h2o [cytosol] + Retina_atp [cytosol] + Retina_avite1 [cytosol] → Retina_h [cytosol] + Retina_adp [cytosol] + Retina_pi [cytosol] + Retina_avite1 [extracellular space] | several | - | ABCA1 | -
Retina_AVITE1t | Retina_avite1 [extracellular space] → Retina_avite1 [cytosol] | several | - | SCARB1 and NPC1L1 | -
Retina_ESTRSABCtc | Retina_h2o [cytosol] + Retina_atp [cytosol] + Retina_estrones [extracellular space] → Retina_h [cytosol] + Retina_adp [cytosol] + Retina_pi [cytosol] + Retina_estrones [cytosol] | several | - | ABCA8 | -
Retina_RETABCtc | Retina_h2o [cytosol] + Retina_atp [cytosol] + Retina_retinal [extracellular space] → Retina_h [cytosol] + Retina_adp [cytosol] + Retina_pi [cytosol] + Retina_retinal [cytosol] | several | - | ABCA4 | -
Retina_RETINALt | Retina_retinal [cytosol] ⇌ Retina_retinal [extracellular space] | several | - | - | -
Retina_EX_retinal(e)_[bc] | Retina_retinal [extracellular space] ⇌ retinal [bc] | several | - | - | -
Spleen_EX_retinal(e)_[bc] | Spleen_retinal [extracellular space] ⇌ retinal [bc] | several | - | - | -
BBB_RETINAL[CSF]upt | retinal [bc] → retinal [csf] | several | - | - | -
Brain_EX_retinal(e)_[csf] | Brain_retinal [extracellular space] ⇌ retinal [csf] | several | - | - | -
Scord_EX_retinal(e)_[csf] | Scord_retinal [extracellular space] ⇌ retinal [csf] | several | - | - | -
BBB_RETINAL[CSF]exp | retinal [csf] → retinal [bc] | several | - | - | -
Lung_EX_retinal(e)_[bc] | Lung_retinal [extracellular space] ⇌ retinal [bc] | several | - | - | -
Thyroidgland_EX_retinal(e)_[bc] | Thyroidgland_retinal [extracellular space] ⇌ retinal [bc] | several | - | - | -
Kidney_EX_retinal(e)_[bc] | retinal [bc] → Kidney_retinal [extracellular space] | several | - | - | -
Kidney_EX_retinal(e)_[u] | Kidney_retinal [extracellular space] → retinal [compartment u] | several | - | - | -
Liver_EX_retinal(e)_[bc] | Liver_retinal [extracellular space] ⇌ retinal [bc] | several | - | - | -
Skin_EX_retinal(e)_[bc] | Skin_retinal [extracellular space] ⇌ retinal [bc] | several | - | - | -
Urinarybladder_EX_retinal(e)_[bc] | Urinarybladder_retinal [extracellular space] ⇌ retinal [bc] | several | - | - | -
Stomach_EX_retinal(e)_[bc] | Stomach_retinal [extracellular space] ⇌ retinal [bc] | several | - | - | -
Retina_ESTRIOLATP | Retina_h2o [cytosol] + Retina_atp [cytosol] + Retina_estriol [cytosol] → Retina_h [cytosol] + Retina_adp [cytosol] + Retina_pi [cytosol] + Retina_estriol [extracellular space] | several | - | - | -
Retina_NORMETEVESSte | 2 Retina_h2o [cytosol] + 2 Retina_atp [cytosol] + 3 Retina_normete_L [cytosol] → 2 Retina_h [cytosol] + 2 Retina_adp [cytosol] + 2 Retina_pi [cytosol] + 3 Retina_normete_L [extracellular space] | several | - | - | -
Retina_H2Ot | Retina_h2o [extracellular space] ⇌ Retina_h2o [cytosol] | several | - | - | -
Retina_PE17_HSABCt | Retina_h2o [cytosol] + Retina_atp [cytosol] + Retina_pe17_hs [cytosol] → Retina_h [cytosol] + Retina_adp [cytosol] + Retina_pi [cytosol] + Retina_pe17_hs [extracellular space] | several | - | ATP11A or ATP11C | -
Retina_EX_pe17_hs(e)_[bc] | Retina_pe17_hs [extracellular space] ⇌ pe17_hs [bc] | several | - | - | -
Liver_EX_pe17_hs(e)_[bc] | Liver_pe17_hs [extracellular space] ⇌ pe17_hs [bc] | several | - | - | -
Kidney_EX_pe17_hs(e)_[bc] | pe17_hs [bc] → Kidney_pe17_hs [extracellular space] | several | - | - | -
Kidney_EX_pe17_hs(e)_[u] | Kidney_pe17_hs [extracellular space] → pe17_hs [compartment u] | several | - | - | -
Kidney_EX_pe17_hs(e)_[bcK] | Kidney_pe17_hs [extracellular space] → Kidney_pe17_hs [bcK] | several | - | - | -
Kidney_EX_pe17_hs[bcK]_[bc] | Kidney_pe17_hs [bcK] → pe17_hs [bc] | several | - | - | -
Adipocytes_EX_pe17_hs(e)_[bc] | Adipocytes_pe17_hs [extracellular space] ⇌ pe17_hs [bc] | several | - | - | -
Urinarybladder_EX_pe17_hs(e)_[bc] | Urinarybladder_pe17_hs [extracellular space] ⇌ pe17_hs [bc] | several | - | - | -
Lung_EX_pe17_hs(e)_[bc] | Lung_pe17_hs [extracellular space] ⇌ pe17_hs [bc] | several | - | - | -
Prostate_EX_pe17_hs(e)_[bc] | Prostate_pe17_hs [extracellular space] ⇌ pe17_hs [bc] | several | - | - | -
Colon_EX_pe17_hs(e)_[bc] | pe17_hs [bc] → Colon_pe17_hs [extracellular space] | several | - | - | -
Retina_EIC21114TRte | Retina_h2o [cytosol] + Retina_atp [cytosol] + Retina_eic21114tr [cytosol] → Retina_h [cytosol] + Retina_adp [cytosol] + Retina_pi [cytosol] + Retina_eic21114tr [extracellular space] | several | - | - | -
Retina_ANDRSTANDRtr | Retina_h2o [cytosol] + Retina_atp [cytosol] + Retina_andrstandn [endoplasmic reticulum] → Retina_h [cytosol] + Retina_adp [cytosol] + Retina_pi [cytosol] + Retina_andrstandn [cytosol] | several | - | - | -
Retina_DOPA3GLCURt | Retina_h2o [cytosol] + Retina_atp [cytosol] + Retina_dopa3glcur [cytosol] → Retina_h [cytosol] + Retina_adp [cytosol] + Retina_pi [cytosol] + Retina_dopa3glcur [extracellular space] | several | - | ABCC1 | -
Retina_CE5025t | Retina_h2o [cytosol] + Retina_atp [cytosol] + Retina_CE5025 [cytosol] → Retina_h [cytosol] + Retina_adp [cytosol] + Retina_pi [cytosol] + Retina_CE5025 [extracellular space] | several | - | RALBP1 or ABCC1 | -
Retina_PRISTCOAtcx | Retina_h2o [cytosol] + Retina_atp [cytosol] + Retina_pristcoa [cytosol] → Retina_h [cytosol] + Retina_adp [cytosol] + Retina_pi [cytosol] + Retina_pristcoa [compartment x] | several | - | ABCD3 | -
Retina_PRISTCOAtx | Retina_pristcoa [compartment x] ⇌ Retina_pristcoa [cytosol] | several | - | - | -
Retina_UREAtm | Retina_urea [cytosol] ⇌ Retina_urea [mitochondrion] | several | - | AQP9 | -
Retina_EX_h2o(e)_[bc] | Retina_h2o [extracellular space] ⇌ H2O [bc] | several | - | - | -
Retina_THFtm | Retina_thf [cytosol] ⇌ Retina_thf [mitochondrion] | several | - | - | -
Retina_r2465 | Retina_zn2 [cytosol] → Retina_zn2 [extracellular space] | several | - | SLC30A1 | -
Retina_BALAtmr | Retina_ala_B [cytosol] ⇌ Retina_ala_B [mitochondrion] | several | - | - | -
Retina_HIStiDF | Retina_his_L [extracellular space] ⇌ Retina_his_L [cytosol] | several | - | SLC38A4 | -
Retina_HMR_3859 | 2 Retina_ficytC [mitochondrion] + Retina_lac_D [cytosol] → 2 Retina_h [cytosol] + Retina_pyr [cytosol] + 2 Retina_focytC [mitochondrion] | several | - | LDHD or CYB5D1 | -
Retina_ATP2ter | Retina_atp [cytosol] + Retina_amp [endoplasmic reticulum] ⇌ Retina_amp [cytosol] + Retina_atp [endoplasmic reticulum] | several | - | - | -
Retina_AMPtp | Retina_amp [cytosol] ⇌ Retina_amp [compartment x] | several | - | - | -
Retina_r0812 | Retina_atp [cytosol] + Retina_amp [compartment x] ⇌ Retina_amp [cytosol] + Retina_atp [compartment x] | several | - | SLC25A17 | -
Retina_ATPtx | Retina_atp [cytosol] ⇌ Retina_atp [compartment x] | several | - | - | -
Retina_r1116 | Retina_atp [cytosol] ⇌ Retina_atp [extracellular space] | several | - | - | -
Retina_DOCO13EFATP | Retina_atp [cytosol] + Retina_coa [cytosol] + Retina_doco13ac [extracellular space] → Retina_amp [cytosol] + Retina_ppi [cytosol] + Retina_doco13ecoa [cytosol] | several | - | SLC27A1 or SLC27A2 or SLC27A3 or SLC27A4 or SLC27A5 or SLC27A6 | -
Retina_PPItr | Retina_ppi [cytosol] ⇌ Retina_ppi [endoplasmic reticulum] | several | - | - | -
Retina_PPItm | Retina_ppi [cytosol] ⇌ Retina_ppi [mitochondrion] | several | - | - | -
Retina_LINOFATPtc | Retina_atp [cytosol] + Retina_coa [cytosol] + Retina_lnlc [extracellular space] → Retina_amp [cytosol] + Retina_ppi [cytosol] + Retina_lnlccoa [cytosol] | several | - | SLC27A4 | -
Retina_TTDCAFATPc | Retina_atp [cytosol] + Retina_coa [cytosol] + Retina_ttdca [extracellular space] → Retina_amp [cytosol] + Retina_ppi [cytosol] + Retina_tdcoa [cytosol] | several | - | - | -
Retina_O2Stm | Retina_o2s [cytosol] ⇌ Retina_o2s [mitochondrion] | several | - | - | -
Retina_O2tp | Retina_o2 [cytosol] ⇌ Retina_o2 [compartment x] | several | - | - | -
Heart_EX_o2(e)_[bc] | RBC_o2 [bc] → Heart_o2 [extracellular space] | several | - | - | -
Heart_O2t | Heart_o2 [extracellular space] ⇌ Heart_o2 [cytosol] | several | - | - | -
Heart_O2ter | Heart_o2 [cytosol] ⇌ Heart_o2 [endoplasmic reticulum] | several | - | - | -
Heart_O2tm | Heart_o2 [cytosol] ⇌ Heart_o2 [mitochondrion] | several | - | - | -
Heart_CYOOm3 | Heart_o2 [mitochondrion] + 7.92 Heart_h [mitochondrion] + 4 Heart_focytC [mitochondrion] → 1.96 Heart_h2o [mitochondrion] + 4 Heart_ficytC [mitochondrion] + 0.02 Heart_o2s [mitochondrion] + 4 Heart_h [compartment i] | several | - | COX8A and COX7A2 and COX5B and COX4I1 and COX8C and COX7A2L and COX7C and MT-CO1 and COX7B and COX6A2 and COX6C and MT-CO2 and COX5A and COX6B2 and MT-CO3 and COX7B2 and COX7A1 and COX6B1 and COX4I2 and COX6A1 | -
Heart_SULFOX | Heart_h2o [cytosol] + Heart_so3 [cytosol] + 2 Heart_ficytC [mitochondrion] → 2 Heart_h [cytosol] + 2 Heart_focytC [mitochondrion] + Heart_so4 [cytosol] | several | - | SUOX | -

Subsystem: Transport